One subsystem of AGORA2 Helicobacter pylori Hp A 9, a genome-scale metabolic model of Helicobacter pylori Hp A 9, version 2.01: 24 reactions and 32 genes.
Reactions are grouped by the subsystem they have in other AGORA2 strains.

reaction | equation | compartment | EC | gene rule | PMID
1-Pyrroline-4-hydroxy-2-carboxylate aminohydrolase (decyclizing) | 1-Pyrroline-4-hydroxy-2-carboxylate + H2O + H+ <-> 2,5-Dioxopentanoate + Ammonium | cytoplasm | 3.5.4.22 | AYS31_RS07775 | -
5-deoxyadenosine nuclosidase | 5-Deoxyadenosine + H2O -> 5-deoxyribose + Adenine | cytoplasm | - | - | -
N-acetylornithine carbamoyltransferase | N(2)-acetyl-L-ornithine + Carbamoyl phosphate -> N-Acetyl-L-citrulline + phosphate | cytoplasm | 2.1.3.9 | AYS31_RS04065 or WP_001239819.1 | -
Adenosylmethionine Decarboxylase | S-Adenosyl-L-methionine + H+ -> S-Adenosylmethioninamine + CO2 | cytoplasm | 4.1.1.50 | - | -
amidase | 4-Guanidinobutanamide + H2O -> 4-Guanidinobutanoate + Ammonium | cytoplasm | 3.5.1.4 | AYS31_RS01620 | -
L-Arginine:glycine amidinotransferase | 4-Aminobutanoate + L-arginine <-> 4-Guanidinobutanoate + Ornithine | cytoplasm | - | WP_001155152.1 or AYS31_RS07720 | -
ornithine transaminase | 2-Oxoglutarate + Ornithine -> L-Glutamate 5-semialdehyde + L-glutamate | cytoplasm | 2.6.1.13 | - | -
amidase | H2O + 2-Phenylacetamide -> Ammonium + phenylacetate | cytoplasm | 3.5.1.4 | AYS31_RS01620 | -
amidase | Acetamide + H2O -> Acetate + Ammonium | cytoplasm | 3.5.1.4 | AYS31_RS01620 | -
amidase | Acrylamide + H2O -> acrylate + Ammonium | cytoplasm | 3.5.1.4 | AYS31_RS01620 | -
arginine decarboxylase | L-arginine + H+ -> agmatinium(2+) + CO2 | cytoplasm | 4.1.1.19 | WP_001158589.1 or AYS31_RS02120 | -
Agmantine deiminase | agmatinium(2+) + H2O -> N-Carbamoylputrescine + Ammonium | cytoplasm | 3.5.3.12 | WP_000827259.1 or AYS31_RS00400 | -
Creatinine iminohydrolase | creatinine + H2O + H+ <-> N-Methylhydantoin + Ammonium | cytoplasm | - | AYS31_RS02970 or AYS31_RS02955 or WP_000825060.1 | -
L-Erythro-4-Hydroxyglutamate:2-Oxoglutarate Aminotransferase | 2-Oxoglutarate + erythro-4-hydroxy-L-glutamate(1-) -> 4-hydroxy-2-oxoglutarate(2-) + L-glutamate | cytoplasm | 2.6.1.1 | AYS31_RS05310 or WP_000967329.1 | -
2-dehydro-3-deoxy-phosphogluconate aldolase | 4-hydroxy-2-oxoglutarate(2-) <-> glyoxylate + Pyruvate | cytoplasm | 4.1.2.14 | (AYS31_RS01765 and AYS31_RS01765) or AYS31_RS01765 | -
gamma-glutamyl-gamma aminobutyric acid dehydrogenase | gamma-glutamyl-gamma-butyraldehyde + H2O + NADP+ <-> gamma-glutamyl-gamma aminobutyric acid + 2 H+ + NADPH | cytoplasm | 1.2.1.- | WP_000860863.1 or AYS31_RS06090 | -
Gamma-glutamyl-gamma aminobutyric acid dehydrogenase, NAD | gamma-glutamyl-gamma-butyraldehyde + H2O + NAD+ <-> gamma-glutamyl-gamma aminobutyric acid + 2 H+ + NADH | cytoplasm | 1.2.1.- | WP_000860863.1 or AYS31_RS06090 | -
Glutathionylspermidine synthetase | ATP + Reduced glutathione + Spermidine -> ADP + Glutathionylspermidine + H+ + phosphate | cytoplasm | 6.3.1.8 | WP_001197192.1 | -
methylthioadenosine nucleosidase | 5-Methylthioadenosine + H2O -> 5-Methylthio-D-ribose + Adenine | cytoplasm | 3.2.2.16 | - | -
L-ProlineNADP+ 5-oxidoreductase | NADP+ + L-proline <-> 1-Pyrroline-5-carboxylate + 2 H+ + NADPH | cytoplasm | 1.5.1.2 | AYS31_RS05930 or WP_000404468.1 | -
L-ProlineNAD+ 5-Oxidoreductase | NAD+ + L-proline -> 1-Pyrroline-5-carboxylate + 2 H+ + NADH | cytoplasm | 1.5.1.2, 1.5.99.8 | WP_000404468.1 or AYS31_RS05930 | -
Proline Dehydrogenase | FAD + L-proline -> 1-Pyrroline-5-carboxylate + FADH2 + H+ | cytoplasm | 1.5.-.-, 1.5.99.8 | AYS31_RS00430 | -
Proline dehydrogenase (trans-4-Hydroxy-L-proline) | trans-4-hydroxy-L-proline + FAD <-> L-1-Pyrroline-3-hydroxy-5-carboxylate + FADH2 + H+ | cytoplasm | 1.5.99.8 | AYS31_RS00430 | -
urease | H2O + 2 H+ + Urea -> CO2 + 2 Ammonium | cytoplasm | 3.5.1.5 | (AYS31_RS00515 and AYS31_RS00515 and AYS31_RS00510) or (AYS31_RS00485 and (AYS31_RS00495 or WP_000357389.1) and (AYS31_RS00490 or WP_000238762.1) and (WP_000583073.1 or AYS31_RS00500)) or AYS31_RS02740 | -

Genes: AYS31_RS07775, AYS31_RS04065, WP_001239819.1, WP_000827259.1, AYS31_RS00400, AYS31_RS01620, WP_001155152.1, AYS31_RS07720, WP_001158589.1, AYS31_RS02120, AYS31_RS02970, AYS31_RS02955, WP_000825060.1, AYS31_RS01765, AYS31_RS05310, WP_000967329.1, WP_000860863.1, AYS31_RS06090, WP_001197192.1, AYS31_RS05930, WP_000404468.1, AYS31_RS00430, AYS31_RS00515, AYS31_RS00510, AYS31_RS00485, AYS31_RS00495, WP_000357389.1, AYS31_RS00490, WP_000238762.1, WP_000583073.1, AYS31_RS00500, AYS31_RS02740

Subsystem: Arginine and proline metabolism